One subsystem of AGORA 1.03 Rothia mucilaginosa DY-18, a genome-scale metabolic model of Rothia mucilaginosa DY-18: 9 reactions and 6 genes.

1. Lysine biosynthesis AAA pathway 2/AcetylCoA to Lysine
   N2-Acetyl-L-aminoadipyl-delta-phosphate + NADPH => N2-Acetyl-L-aminoadipate semialdehyde + NADP+ + phosphate  (cytosol)
   Genes: g.2950.peg.258

2. Dihydrodipicolinate reductase (NADPH), reversible
   2,3-Dihydrodipicolinate + H+ + NADPH <=> NADP+ + 2,3,4,5-Tetrahydrodipicolinate  (cytosol)

3. L,L-diaminopimelate aminotransferase
   LL-2,6-Diaminoheptanedioate + 2-Oxoglutarate <=> L-glutamate(1-) + H2O + H+ + 2,3,4,5-Tetrahydrodipicolinate  (cytosol)

4. succinyldiaminopimelate transaminase, EC 2.6.1.17
   2-Oxoglutarate + N-Succinyl-LL-2,6-diaminoheptanedioate <=> L-glutamate(1-) + N-Succinyl-2-L-amino-6-oxoheptanedioate  (cytosol)
   Genes: g.2950.peg.1440

5. tetrahydrodipicolinate succinylase, EC 2.3.1.117
   H2O + Succinyl-CoA + 2,3,4,5-Tetrahydrodipicolinate => CoA + N-Succinyl-2-L-amino-6-oxoheptanedioate  (cytosol)
   Genes: g.2950.peg.1675 or g.2950.peg.1675

6. L-2-Amino-6-oxopimelate conversion to 2,3,4,5-Tetrahydrodipicolinate (spontaneous)
   L-2-Amino-6-oxopimelate => H2O + H+ + 2,3,4,5-Tetrahydrodipicolinate  (cytosol)
   Genes: unknown gene

7. succinyl-diaminopimelate desuccinylase, EC 3.5.1.18
   H2O + N-Succinyl-LL-2,6-diaminoheptanedioate => LL-2,6-Diaminoheptanedioate + Succinate  (cytosol)
   Genes: g.2950.peg.1013

8. diaminopimelate epimerase, EC 5.1.1.7
   LL-2,6-Diaminoheptanedioate <=> meso-2,6-Diaminoheptanedioate  (cytosol)
   Genes: g.2950.peg.591

9. diaminopimelate decarboxylase, EC 4.1.1.20
   meso-2,6-Diaminoheptanedioate + H+ => CO2 + L-lysinium(1+)  (cytosol)
   Genes: g.2950.peg.759

Subsystem: Lysine metabolism